formaldehyde assimilation I (serine pathway) in an organism or community that the file does not name
Subsystem of output_orthofinder_from_LF82 (PaulineGHG/aucomana), a genome-scale metabolic model of an organism or community that the file does not name. It holds 6 reactions and 6 genes.

1. glycerate kinase 1 (GKI-RXN)
   D-glycerate + ATP => H+ + 2-phospho-D-glycerate + ADP  (cytosol)
   Genes: SF3161

2. enolase (2PGADEHYDRAT-RXN)
   2-phospho-D-glycerate <=> H2O + phosphoenolpyruvate  (cytosol)
   Genes: SF2794

3. Phosphoenolpyruvate carboxylase (PEPCARBOX-RXN)
   phosphoenolpyruvate + hydrogencarbonate => phosphate + oxaloacetate  (cytosol)
   Genes: SF4033

4. Malate dehydrogenase (MALATE-DEH-RXN)
   (S)-malate + NAD+ <=> oxaloacetate + NADH + H+  (cytosol)
   Genes: SF3276

5. phosphoglycerate mutase gpmB (RXN-15513)
   2-phospho-D-glycerate <=> 3-phospho-D-glycerate  (cytosol)
   Genes: SF4427

6. Serine hydroxymethyltransferase (GLYOHMETRANS-RXN)
   L-serine + a tetrahydrofolate <=> a 5,10-methylenetetrahydrofolate + glycine + H2O  (cytosol)
   Genes: SF2598

Genes: SF2794, SF3161, SF2598, SF3276, SF4033, SF4427